AGORA2 Staphylococcus aureus M1170: Aminosugar metabolism
Organism: Staphylococcus aureus M1170
13 reactions and 16 genes.

reaction | equation | compartment | EC | gene rule | PMID
N-Acetylneuraminate lyase | N-acetylneuraminate → N-acetyl-D-mannosamine + Pyruvate | cytosol | 4.1.3.3 | U5Y_RS09635 | -
N-Acetyl-D-Mannosamine Kinase | N-acetyl-D-mannosamine + ATP → N-acetyl-D-mannosamine 6-phosphate(2-) + ADP + H+ | cytosol | 2.7.1.60 | U5Y_RS09640 | -
N-acetylmannosamine 6-phosphate epimerase | N-acetyl-D-mannosamine 6-phosphate(2-) ⇌ N-acetyl-D-glucosamine 6-phosphate(2-) | cytosol | 5.1.3.9 | U5Y_RS09650 | -
N-Acetylglucosamine-6-Phosphate Deacetylase | N-acetyl-D-glucosamine 6-phosphate(2-) + H2O → Acetate + D-Glucosamine 6-phosphate | cytosol | 3.5.1.25 | U5Y_RS11470 | -
Glucosamine-6-Phosphate Deaminase | D-Glucosamine 6-phosphate + H2O → D-Fructose 6-phosphate + Ammonium | cytosol | 3.5.99.6 | U5Y_RS10830 | -
Glutamine-Fructose-6-Phosphate Transaminase | D-Fructose 6-phosphate + L-glutamine → D-Glucosamine 6-phosphate + L-glutamate | cytosol | 2.6.1.16 | 1158472.3.272.peg | -
UDP-N-acetyl-D-glucosamine 2-epimerase (Hydrolysis) | H2O + UDP-N-acetyl-alpha-D-glucosamine(2-) ⇌ N-acetyl-D-mannosamine + H+ + UDP | cytosol | 3.2.1.183, 5.1.3.14, 5.1.3.7 | U5Y_RS05170 or U5Y_RS08900 or U5Y_RS08855 | -
UDP-N-Acetylglucosamine Diphosphorylase | N-Acetyl-D-glucosamine 1-phosphate + H+ + UTP → Diphosphate + UDP-N-acetyl-alpha-D-glucosamine(2-) | cytosol | 2.7.7.23 | 1158472.3.1290_5_4.peg | -
UDP-N-acetylglucosamine 2-epimerase | UDP-N-acetyl-alpha-D-glucosamine(2-) ⇌ UDP-N-acetyl-D-mannosamine | cytosol | 5.1.3.14 | U5Y_RS08855 or U5Y_RS08900 or U5Y_RS05170 | -
beta-1,4-N-acetylmannosaminyltransferase | UDP-N-acetyl-D-mannosamine + Undecaprenyl diphospho N-acetyl-glucosamine ⇌ N-Acetyl-beta-D-mannosaminyl-1,4-N-acetyl-D- glucosaminyldiphosphoundecaprenol + H+ + UDP | cytosol | 2.4.1.187 | U5Y_RS11150 | -
UDP-N-acetyl-D-mannosamine oxidoreductase | H2O + 2 NAD+ + UDP-N-acetyl-D-mannosamine → 3 H+ + 2 NADH + UDP-N-acetyl-D-mannosaminouronate | cytosol | 1.1.1.336 | U5Y_RS08895 | -
UDP-N-Acetylglucosamine 4-Epimerase | UDP-N-acetyl-alpha-D-glucosamine(2-) ⇌ UDP-N-acetyl-D-galactosamine(2-) | cytosol | 5.1.3.7 | U5Y_RS08890 or U5Y_RS08715 | -
UDP-N-acetylglucosamine 1-carboxyvinyltransferase (EC 2.5.1.7) | Phosphoenolpyruvate + UDP-N-acetyl-alpha-D-glucosamine(2-) ⇌ phosphate + UDP-N-acetyl-3-O-(1-carboxyvinyl)-D-glucosamine | cytosol | 2.5.1.7 | U5Y_RS05115 or U5Y_RS05235 | -

Genes: U5Y_RS09635, U5Y_RS11470, U5Y_RS09650, U5Y_RS09640, U5Y_RS10830, 1158472.3.272.peg, U5Y_RS11150, U5Y_RS08895, U5Y_RS08855, U5Y_RS08900, U5Y_RS05170, U5Y_RS08890, U5Y_RS08715, U5Y_RS05115, U5Y_RS05235, 1158472.3.1290_5_4.peg